Path2Models BMID000000142055: Starch and sucrose metabolism
Organism: Pseudomonas denitrificans ATCC 13867
13 reactions and 10 genes.
The model assigns no subsystems; reactions are grouped by the KEGG pathway of their KEGG reaction, so a group may be only a fragment of its pathway. Arrows are two-way because the pipeline did not curate directions.

1. alpha-D-Glucose 6-phosphate ketol-isomerase, EC 5.3.1.9
   beta-D-fructofuranose 6-phosphate(2-) <=> alpha-D-glucose 6-phosphate(2-)  (intracellular)
   Genes: H681_20990

2. alpha-D-Glucose 1-phosphate 1,6-phosphomutase, EC 5.4.2.10, 5.4.2.2, 5.4.2.5, 5.4.2.6, 5.4.2.8
   alpha-D-glucose 6-phosphate(2-) <=> alpha-D-glucose 1-phosphate(2-)  (intracellular)
   Genes: H681_24190

3. UTP:alpha-D-glucose-1-phosphate uridylyltransferase, EC 2.7.7.9
   H(+) + diphosphate(3-) + UDP-D-glucose(2-) <=> H(+) + UTP (3-) + alpha-D-glucose 1-phosphate(2-)  (intracellular)
   Genes: H681_13505

4. UDP-glucose glucophosphohydrolase, EC 3.6.1.45, 3.6.1.8, 3.6.1.9
   H2O + UDP-D-glucose(2-) <=> 2 H(+) + UMP(2-) + alpha-D-glucose 1-phosphate(2-)  (intracellular)
   Genes: H681_07915

5. ATP:alpha-D-glucose 6-phosphotransferase, EC 2.7.1.1, 2.7.1.2
   H(+) + alpha-D-glucose 6-phosphate(2-) + ADP <=> ATP + alpha-D-glucose  (intracellular)
   Genes: H681_16910

6. D-Glucoside glucohydrolase, EC 3.2.1.21
   H2O + D-glucoside <=> a primary alcohol + alpha-D-glucose  (intracellular)
   Genes: H681_16930

7. alpha-D-Glucose 6-phosphate phosphohydrolase, EC 3.1.3.9
   H2O + alpha-D-glucose 6-phosphate(2-) <=> phosphate + alpha-D-glucose  (intracellular)
   Genes: H681_16910

8. UDPglucose:D-glucose-6-phosphate 1-alpha-D-glucosyltransferase, EC 2.4.1.15
   H(+) + UDP + alpha,alpha-trehalose 6-phosphate(2-) <=> alpha-D-glucose 6-phosphate(2-) + UDP-D-glucose(2-)  (intracellular)
   Genes: H681_14195

9. UDP-glucose:NAD+ 6-oxidoreductase, EC 1.1.1.22
   H2O + UDP-D-glucose(2-) + 2 NAD(+) <=> 3 H(+) + 2 NADH(2-) + UDP-alpha-D-glucuronate(3-)  (intracellular)
   Genes: H681_05015

10. UDP-glucuronate 4-epimerase, EC 5.1.3.6
   UDP-alpha-D-galacturonate <=> UDP-alpha-D-glucuronate(3-)  (intracellular)
   Genes: H681_01080

11. cellobiose glucohydrolase, EC 3.2.1.21
   H2O + cellobiose <=> 2 beta-D-glucose  (intracellular)
   Genes: H681_16930

12. 1,4-beta-D-Glucan glucohydrolase, EC 3.2.1.21
   H2O + Cellulose <=> beta-D-glucose + Cellulose  (intracellular)
   Genes: H681_16930

13. Trehalose-6-phosphate phosphohydrolase, EC 3.1.3.12
   H2O + alpha,alpha-trehalose 6-phosphate(2-) <=> alpha,alpha-trehalose + phosphate  (intracellular)
   Genes: H681_14205

Genes: H681_20990, H681_24190, H681_16910, H681_13505, H681_05015, H681_07915, H681_16930, H681_01080, H681_14195, H681_14205